A KEGG organism pathway
Organism: Pseudomonas fluorescens UK4 (Prokaryotes > Bacteria > other Gammaproteobacteria > Pseudomonas)
The steps and any description are KEGG's general ones. This genome's genes are matched to them by orthology.

## Reaction sequence 1
Step 1: L-Tyrosine <=> 3-(4-Hydroxyphenyl)pyruvate. L-Tyrosine + 2-Oxoglutarate <=> 3-(4-Hydroxyphenyl)pyruvate + L-Glutamate (R00734, EC 2.6.1.1, 2.6.1.57, 2.6.1.9). Catalysed by aspartate aminotransferase: HZ99_25760; histidinol-phosphate aminotransferase: HZ99_12325, HZ99_27080; aromatic-amino-acid transaminase: HZ99_07670.
Step 2: 3-(4-Hydroxyphenyl)pyruvate => Homogentisate. 3-(4-Hydroxyphenyl)pyruvate + Oxygen <=> Homogentisate + CO2 (R02521, EC 1.13.11.27). Catalysed by 4-hydroxyphenylpyruvate dioxygenase: HZ99_02370.
Step 3: Homogentisate => 4-Maleylacetoacetate. Homogentisate + Oxygen <=> 4-Maleylacetoacetate (R02519, EC 1.13.11.5). Catalysed by homogentisate 1,2-dioxygenase: HZ99_23070.
Step 4: 4-Maleylacetoacetate <=> 4-Fumarylacetoacetate (R03181, EC 5.2.1.2). Catalysed by maleylacetoacetate isomerase: HZ99_23080.
Step 5: 4-Fumarylacetoacetate => Acetoacetate + Fumarate. Acetoacetate + Fumarate <=> 4-Fumarylacetoacetate + H2O (R01364, EC 3.7.1.2). Catalysed by fumarylacetoacetase: HZ99_23075.

## Reaction sequence 2
Step 1: 3,4-Dihydroxyphenylacetate <=> 2-Hydroxy-5-carboxymethylmuconate semialdehyde. 3,4-Dihydroxyphenylacetate + Oxygen <=> 2-Hydroxy-5-carboxymethylmuconate semialdehyde (R03303, EC 1.13.11.15). Catalysed by 3,4-dihydroxyphenylacetate 2,3-dioxygenase: HZ99_06975.
Step 2: 2-Hydroxy-5-carboxymethylmuconate semialdehyde <=> 5-Carboxymethyl-2-hydroxymuconate. 2-Hydroxy-5-carboxymethylmuconate semialdehyde + NAD+ + H2O <=> 5-Carboxymethyl-2-hydroxymuconate + NADH + H+ (R04418, EC 1.2.1.60). Catalysed by 5-carboxymethyl-2-hydroxymuconic-semialdehyde dehydrogenase: HZ99_06970.
Step 3: 5-Carboxymethyl-2-hydroxymuconate <=> 5-Carboxy-2-oxohept-3-enedioate (R04379, EC 5.3.3.10). Catalysed by 5-carboxymethyl-2-hydroxymuconate isomerase: HZ99_06980.
Step 4: 5-Carboxy-2-oxohept-3-enedioate => 2-Hydroxyhepta-2,4-dienedioate. 5-Carboxy-2-oxohept-3-enedioate <=> 2-Hydroxyhepta-2,4-dienedioate + CO2 (R04380, EC 4.1.1.68). Catalysed by 5-oxopent-3-ene-1,2,5-tricarboxylate decarboxylase / 2-hydroxyhepta-2,4-diene-1,7-dioate isomerase: HZ99_06960, HZ99_06965.
Step 5: 2-Hydroxyhepta-2,4-dienedioate <=> 2-Oxohept-3-enedioate. 2-Oxohept-3-enedioate <=> 2-Hydroxyhepta-2,4-dienedioate (R04134, EC 5.3.3.-). Catalysed by 5-oxopent-3-ene-1,2,5-tricarboxylate decarboxylase / 2-hydroxyhepta-2,4-diene-1,7-dioate isomerase: HZ99_06960, HZ99_06965.

## Further reactions
- 3,4-Dihydroxyphenylacetaldehyde => 3,4-Dihydroxyphenylacetate. 3,4-Dihydroxyphenylacetaldehyde + NAD+ + H2O <=> 3,4-Dihydroxyphenylacetate + NADH + H+ (R03300, EC 1.2.1.39). Catalysed by phenylacetaldehyde dehydrogenase: HZ99_07040.
- 4-Hydroxyphenylacetaldehyde <=> 4-Hydroxyphenylacetate. 4-Hydroxyphenylacetaldehyde + NAD+ + H2O <=> 4-Hydroxyphenylacetate + NADH + H+ (R02695, EC 1.2.1.39). Catalysed by phenylacetaldehyde dehydrogenase: HZ99_07040.
- 2,5-Dihydroxybenzoate => Maleylpyruvate. 2,5-Dihydroxybenzoate + Oxygen <=> Maleylpyruvate (R02656, EC 1.13.11.4). Catalysed by gentisate 1,2-dioxygenase: HZ99_03135, HZ99_07195.
- 4-Hydroxyphenylacetate => 3,4-Dihydroxyphenylacetate. 4-Hydroxyphenylacetate + Oxygen + NADH + H+ <=> 3,4-Dihydroxyphenylacetate + NAD+ + H2O (R02698, EC 1.14.14.9). Catalysed by 4-hydroxyphenylacetate 3-hydroxylase, reductase component: HZ99_04675; 4-hydroxyphenylacetate 3-monooxygenase: HZ99_04680.
- 2-Hydroxyhepta-2,4-dienedioate => 2,4-Dihydroxyhept-2-enedioate. 2-Hydroxyhepta-2,4-dienedioate + H2O <=> 2,4-Dihydroxyhept-2-enedioate (R06897, EC 4.2.1.-). Catalysed by 2-oxo-hept-3-ene-1,7-dioate hydratase: HZ99_06990.
- 2,4-Dihydroxyhept-2-enedioate => Succinate semialdehyde. Succinate semialdehyde + Pyruvate <=> 2,4-Dihydroxyhept-2-enedioate (R01647, EC 4.1.2.52). Catalysed by 4-hydroxy-2-oxoheptanedioate aldolase: HZ99_03500, HZ99_04525, HZ99_06995.
- Succinate semialdehyde => Succinate. Succinate semialdehyde + NAD+ + H2O <=> Succinate + NADH + H+ (R00713, EC 1.2.1.16). Catalysed by succinate-semialdehyde dehydrogenase / glutarate-semialdehyde dehydrogenase: gabD (HZ99_00570), gabD (HZ99_03395), HZ99_13800, gabD (HZ99_18765).
- Succinate semialdehyde => Succinate. Succinate semialdehyde + NADP+ + H2O <=> Succinate + NADPH + H+ (R00714, EC 1.2.1.16, 1.2.1.79). Catalysed by succinate-semialdehyde dehydrogenase / glutarate-semialdehyde dehydrogenase: gabD, HZ99_13800.
- 2-Oxohept-3-enedioate => 2,4-Dihydroxyhept-2-enedioate. 2-Oxohept-3-enedioate + H2O <=> 2,4-Dihydroxyhept-2-enedioate (R04132, EC 4.2.1.-). Catalysed by 2-oxo-hept-3-ene-1,7-dioate hydratase: HZ99_06990.
- 3,4-Dihydroxyphenylethyleneglycol <=> 3,4-Dihydroxymandelaldehyde. 3,4-Dihydroxyphenylethyleneglycol + NAD+ <=> 3,4-Dihydroxymandelaldehyde + NADH + H+ (R04880, EC 1.1.1.1). Catalysed by S-(hydroxymethyl)glutathione dehydrogenase / alcohol dehydrogenase: HZ99_24265; alcohol dehydrogenase: HZ99_24790.

The pathway described above: Tyrosine metabolism - Pseudomonas fluorescens UK4
KEGG pathway pfn00350
Class: Metabolism > Amino acid metabolism

## Modules complete in this genome
- Tyrosine degradation, tyrosine => homogentisate (M00044)
- Homoprotocatechuate degradation, homoprotocatechuate => 2-oxohept-3-enedioate (M00533)
